# NAD Phosphorylation and Dephosphorylation (SMP0357210)

Organism: Parabacteroides sp. 20_3
Category: Metabolite Pathway / Metabolic
Propagated by homology from SMP0002093

## Summary
NAD kinase is required for converting NAD to NADP in various organisms such as groups of archaea, eubacteria and eukaryotes. For example, NAD kinase has shown its important role for the growth in Salmonella enterica and the importance in E.coli. NADP can be converted back to NAD via facilitation of alkaline phosphatase with water (hydroxylation).